Path2Models BMID000000141243: Glycine, serine and threonine metabolism
Organism: Pseudomonas aeruginosa (strain LESB58)
41 reactions and 95 genes.
The model assigns no subsystems; reactions are grouped by the KEGG pathway of their KEGG reaction, so a group may be only a fragment of its pathway. Arrows are two-way because the pipeline did not curate directions.

- 2-oxoglutarate + L-2,4-diazaniumylbutyrate <-> L-aspartate 4-semialdehyde + L-glutamate in the intracellular. L-2,4-diaminobutyrate:2-oxoglutarate 4-aminotransferase (EC 2.6.1.-, 2.6.1.76), encoded by PLES_28831 or PLES_30951 or MetaCyc_GHJW_2926_MONOMER or MetaCyc_GHJW_3138_MONOMER. KEGG R06977.
- H(+) + 4-phosphonato-L-aspartic acid(2-) + NADPH <-> L-aspartate 4-semialdehyde + NADP(+) + phosphate in the intracellular. L-Aspartate-4-semialdehyde:NADP+ oxidoreductase (phosphorylating) (EC 1.2.1.11), encoded by PLES_19421 or MetaCyc_GHJW_1970_MONOMER or MetaCyc_GHJW_1971_MONOMER. KEGG R02291.
- H(+) + NADH(2-) + L-aspartate 4-semialdehyde <-> L-homoserine zwitterion + NAD(+) in the intracellular. L-Homoserine:NAD+ oxidoreductase (EC 1.1.1.3), encoded by PLES_12441. KEGG R01773.
- H(+) + O-phosphonato-L-homoserine(2-) + ADP <-> ATP + L-homoserine zwitterion in the intracellular. ATP:L-homoserine O-phosphotransferase (EC 2.7.1.39), encoded by PLES_35721 or PLES_58911 or MetaCyc_GHJW_5987_MONOMER. KEGG R01771.
- H(+) + L-aspartate 4-semialdehyde + NADPH <-> L-homoserine zwitterion + NADP(+) in the intracellular. L-homoserine:NADP+ oxidoreductase (EC 1.1.1.3), encoded by PLES_12441 or MetaCyc_GHJW_1260_MONOMER. KEGG R01775.
- H2O + betaine aldehyde + NADP(+) <-> 2 H(+) + betaine + NADPH in the intracellular. p-Cumic alcohol:NADP+ oxidoreductase (EC 1.2.1.8), encoded by PLES_57681. KEGG R02566.
- H2O + betaine aldehyde + NAD(+) <-> 2 H(+) + NADH(2-) + betaine in the intracellular. p-cumic alcohol:NAD+ oxidoreductase (EC 1.2.1.3, 1.2.1.8), encoded by PLES_57681 or MetaCyc_GHJW_5864_MONOMER. KEGG R02565.
- homocysteine zwitterion + betaine <-> N,N-dimethylglycine zwitterion + L-methionine zwitterion in the intracellular. Trimethylaminoacetate:L-homosysteine S-methyltransferase (EC 2.1.1.5), encoded by PLES_33961 or PLES_34821 or MetaCyc_GHJW_2009_MONOMER. KEGG R02821.
- H(+) + NADH(2-) + 3-phospho-hydroxypyruvate <-> 3-phospho-D-glycerate + NAD(+) in the intracellular. 3-Phospho-D-glycerate:NAD+ 2-oxidoreductase (EC 1.1.1.95), encoded by PLES_03121 or MetaCyc_GHJW_313_MONOMER. KEGG R01513.
- 3-phospho-D-glycerate <-> 2-phospho-D-glycerate in the intracellular. 2-Phospho-D-glycerate 2,3-phosphomutase (EC 5.4.2.1, 5.4.2.4), encoded by PLES_55211 or MetaCyc_GHJW_3539_MONOMER or MetaCyc_GHJW_5610_MONOMER. KEGG R01518.
- H(+) + 2-phospho-D-glycerate + ADP <-> D-glycerate + ATP in the intracellular. ATP:(R)-glycerate 2-phosphotransferase (EC 2.7.1.165, 2.7.1.31), encoded by MetaCyc_GHJW_4321_MONOMER. KEGG R08572.
- H(+) + 3-phospho-D-glycerate + ADP <-> D-glycerate + ATP in the intracellular. ATP:(R)-glycerate 3-phosphotransferase (EC 2.7.1.31), encoded by PLES_42711 or MetaCyc_GHJW_4321_MONOMER. KEGG R01514.
- H(+) + NADH(2-) + 3-hydroxypyruvate <-> D-glycerate + NAD(+) in the intracellular. D-Glycerate:NAD+ 2-oxidoreductase (EC 1.1.1.26, 1.1.1.29, 1.1.1.79, 1.1.1.81), encoded by PLES_50111 or PLES_39131 or MetaCyc_GHJW_5083_MONOMER. KEGG R01388.
- H(+) + 3-hydroxypyruvate + NADPH <-> D-glycerate + NADP(+) in the intracellular. D-Glycerate:NADP+ 2-oxidoreductase (EC 1.1.1.79, 1.1.1.81, 1.1.1.92), encoded by PLES_39131 or PLES_50111 or MetaCyc_GHJW_3962_MONOMER. KEGG R01392.
- H(+) + betaine aldehyde + NADPH <-> NADP(+) + choline in the intracellular. R08558 (EC 1.1.1.-, 1.1.1.1), encoded by PLES_12721 or PLES_32031 or PLES_57671. KEGG R08558.
- choline + an oxidized electron acceptor <-> AH2 + betaine aldehyde in the intracellular. choline:acceptor 1-oxidoreductase (EC 1.1.99.1), encoded by PLES_12721 or PLES_32031 or PLES_57671 or MetaCyc_GHJW_5863_MONOMER. KEGG R01025.
- H(+) + NADH(2-) + betaine aldehyde <-> NAD(+) + choline in the intracellular. R08557 (EC 1.1.1.-, 1.1.1.1, 1.1.99.1), encoded by PLES_12721 or PLES_32031 or PLES_57671 or MetaCyc_GHJW_5863_MONOMER. KEGG R08557.
- H(+) + NADH(2-) + lipoylprotein <-> dihydrolipoylprotein + NAD(+) in the intracellular. dihydrolipoylprotein:NAD+ oxidoreductase (EC 1.8.1.4), encoded by PLES_26171 or PLES_30541 or PLES_37401 or PLES_52141. KEGG R03815.
- NH4(+) + dihydrolipoylprotein + (6R)-5,10-methylenetetrahydrofolate <-> (6S)-5,6,7,8-tetrahydrofolate + S(8)-aminomethyldihydrolipoylprotein in the intracellular. S-aminomethyldihydrolipoylprotein:(6S)-tetrahydrofolate aminomethyltransferase (ammonia-forming) (EC 2.1.2.10), encoded by PLES_28521 or PLES_56091 or PLES_28501 or PLES_49871 or PLES_58101. KEGG R04125.
- CO(2) + S(8)-aminomethyldihydrolipoylprotein <-> glycine + lipoylprotein in the intracellular. glycine:lipoylprotein oxidoreductase (decarboxylating and acceptor-aminomethylating) (EC 1.4.4.2), encoded by PLES_28491 or PLES_56071. KEGG R03425.
- glycine + acetaldehyde <-> L-allothreonine zwitterion in the intracellular. L-Allothreonine acetaldehyde-lyase (EC 4.1.2.48, 4.1.2.49, 4.1.2.5), encoded by PLES_44141 or PLES_58081 or MetaCyc_GHJW_5904_MONOMER. KEGG R06171.
- H2O + sarcosine + dioxygen <-> hydrogen peroxide + glycine + formaldehyde in the intracellular. sarcosine:oxygen oxidoreductase (demethylating) (EC 1.5.3.1), encoded by PLES_58111 or PLES_58121 or PLES_58131 or PLES_58141 or MetaCyc_GHJW_5907_MONOMER or MetaCyc_GHJW_5908_MONOMER or MetaCyc_GHJW_5909_MONOMER or MetaCyc_GHJW_5910_MONOMER. KEGG R00610.
- H2O + Electron-transferring flavoprotein + sarcosine <-> a reduced electron-transfer flavoprotein + glycine + formaldehyde in the intracellular. sarcosine:electron-transfer flavoprotein oxidoreductase (demethylating) (EC 1.5.8.3), encoded by PLES_58111 or PLES_58121 or PLES_58131 or PLES_58141. KEGG R00611.
- (6R)-5,10-methylenetetrahydrofolate + H2O + glycine <-> L-serine + (6S)-5,6,7,8-tetrahydrofolate in the intracellular. 5,10-Methylenetetrahydrofolate:glycine hydroxymethyltransferase (EC 2.1.2.1), encoded by PLES_28501 or PLES_49871 or PLES_58101 or PLES_28521 or PLES_56091 or MetaCyc_GHJW_2893_MONOMER or MetaCyc_GHJW_4471_MONOMER or MetaCyc_GHJW_5059_MONOMER or MetaCyc_GHJW_5906_MONOMER. KEGG R00945.
- H2O + L-cystathionine dizwitterion <-> homocysteine zwitterion + L-serine in the intracellular. L-serine hydro-lyase (adding homocysteine; L-cystathionine-forming) (EC 4.2.1.22), encoded by PLES_03971 or MetaCyc_GHJW_398_MONOMER or MetaCyc_GHJW_2432_MONOMER or MetaCyc_GHJW_4311_MONOMER or MetaCyc_GHJW_4437_MONOMER. KEGG R01290.
- H2O + O-phospho-L-serine <-> L-serine + phosphate in the intracellular. O-phospho-L-serine phosphohydrolase (EC 3.1.3.2, 3.1.3.26, 3.1.3.3, 3.1.3.8), encoded by PLES_35721 or PLES_53461 or MetaCyc_GHJW_3621_MONOMER or MetaCyc_GHJW_4226_MONOMER or MetaCyc_GHJW_5435_MONOMER. KEGG R00582.
- NH4(+) + pyruvate <-> L-serine in the intracellular. L-serine ammonia-lyase (EC 4.2.1.13, 4.3.1.15, 4.3.1.17, 4.3.1.19), encoded by PLES_28511 or PLES_57751 or PLES_03281 or PLES_24211 or PLES_38551 or PLES_44671 or MetaCyc_GHJW_2894_MONOMER or MetaCyc_GHJW_5871_MONOMER. KEGG R00220.
- H(+) + CMP + 3-sn-phosphatidyl-L-serine <-> a CDP-diacylglycerol + L-serine in the intracellular. CDP-diacylglycerol:L-serine 3-phosphatidyltransferase (EC 2.7.8.8), encoded by PLES_50781 or MetaCyc_GHJW_5157_MONOMER. KEGG R01800.
- H2O + D-glyceraldehyde 3-phosphate + L-tryptophan zwitterion <-> L-serine + (1S,2R)-1-C-(indol-3-yl)glycerol 3-phosphate(2-) in the intracellular. L-serine hydro-lyase [adding 1-C-(indol-3-yl)glycerol 3-phosphate; L-tryptophan and glyceraldehyde-3-phosphate-forming] (EC 4.2.1.20), encoded by PLES_00341 or PLES_00351 or MetaCyc_GHJW_36_MONOMER. KEGG R02722.
- H2O + L-cysteine zwitterion <-> H(+) + L-serine + hydrogen sulfide in the intracellular. L-serine hydro-lyase (adding hydrogen sulfide, L-cysteine-forming) (EC 4.2.1.22, 4.4.1.1), encoded by PLES_03971. KEGG R00891.
- L-serine + glyoxylate <-> glycine + 3-hydroxypyruvate in the intracellular. L-Serine:glyoxylate aminotransferase (EC 2.6.1.45), encoded by PLES_28501 or PLES_49871 or PLES_58101. KEGG R00588.
- glycine + acetaldehyde <-> L-threonine zwitterion in the intracellular. L-threonine acetaldehyde-lyase (glycine-forming) (EC 4.1.2.48, 4.1.2.5), encoded by PLES_44141 or PLES_58081 or MetaCyc_GHJW_4471_MONOMER or MetaCyc_GHJW_5904_MONOMER. KEGG R00751.
- NH4(+) + 2-oxobutanoate <-> L-threonine zwitterion in the intracellular. L-threonine ammonia-lyase (2-oxobutanoate-forming) (EC 4.3.1.19), encoded by PLES_03281 or PLES_24211 or PLES_38551 or PLES_44671 or MetaCyc_GHJW_329_MONOMER or MetaCyc_GHJW_2458_MONOMER or MetaCyc_GHJW_2894_MONOMER or MetaCyc_GHJW_3903_MONOMER or MetaCyc_GHJW_5871_MONOMER. KEGG R00996.
- O-phosphonato-L-homoserine(2-) + H2O <-> L-threonine zwitterion + phosphate in the intracellular. O-phospho-L-homoserine phosphate-lyase (adding water;L-threonine-forming) (EC 4.2.3.1, 4.2.99.2), encoded by PLES_12451 or MetaCyc_GHJW_1261_MONOMER. KEGG R01466.
- 2 H(+) + NADH(2-) + L-2-amino-3-oxobutanoate <-> L-threonine zwitterion + NAD(+) in the intracellular. L-threonine:NAD+ oxidoreductase (EC 1.1.1.103), no gene assigned. KEGG R01465.
- H2O + glycine + dioxygen <-> NH4(+) + hydrogen peroxide + glyoxylate in the intracellular. glycine:oxygen oxidoreductase (deaminating) (EC 1.4.3.19, 1.4.3.3), encoded by MetaCyc_GHJW_3810_MONOMER. KEGG R00366.
- H2O + L-cystathionine dizwitterion <-> NH4(+) + 2-oxobutanoate + L-cysteine zwitterion in the intracellular. L-cystathionine cysteine-lyase (deaminating; 2-oxobutanoate-forming) (EC 4.4.1.1), encoded by PLES_03981 or MetaCyc_GHJW_399_MONOMER. KEGG R01001.
- NH4(+) + pyruvate <-> D-serine zwitterion in the intracellular. D-serine ammonia-lyase (EC 4.3.1.18), encoded by PLES_17071 or MetaCyc_GHJW_1726_MONOMER. KEGG R00221.
- NH4(+) + hydrogen peroxide + methylglyoxal <-> ammonioacetone + H2O + dioxygen in the intracellular. aminoacetone:oxygen oxidoreductase(deaminating) (EC 1.4.3.21, 1.4.3.4), encoded by PLES_04191. KEGG R02529.
- 2-oxoglutarate + O-phospho-L-serine <-> 3-phospho-hydroxypyruvate + L-glutamate in the intracellular. 3-Phosphoserine:2-oxoglutarate aminotransferase (EC 2.6.1.52), encoded by PLES_19011 or MetaCyc_GHJW_1924_MONOMER. KEGG R04173.
- ATP + L-aspartate(1-) <-> 4-phosphonato-L-aspartic acid(2-) + ADP in the intracellular. ATP:L-aspartate 4-phosphotransferase (EC 2.7.2.4), encoded by PLES_44121 or MetaCyc_GHJW_4469_MONOMER. KEGG R00480.